Pathway: Methane metabolism - Planctomyces sp. SH-PL14
KEGG pathway pls00680
Organism: Planctomyces sp. SH-PL14 (Prokaryotes > Bacteria > Planctomycetota > Planctomyces)
Derived from the reference map by orthology, which does not show that the pathway is active here.
Class: Metabolism > Energy metabolism

Methane is metabolized principally by methanotrophs and methanogens in the global carbon cycle. Methanotrophs consume methane as the only source of carbon, while methanogens produce methane as a metabolic byproduct. Methylotrophs, which are microorganisms that can obtain energy for growth by oxidizing one-carbon compounds, such as methanol and methane, are situated between methanotrophs and methanogens. Methanogens can obtain energy for growth by converting a limited number of substrates to methane under anaerobic conditions. Three types of methanogenic pathways are known: CO2 to methane, methanol to methane, and acetate to methane. Methanogens use 2-mercaptoethanesulfonate (CoM; coenzyme M) as the terminal methyl carrier in methanogenesis and have four enzymes for CoM biosynthesis. Coenzyme B-Coenzyme M heterodisulfide reductase (Hdr), requiring for the final reaction steps of methanogenic pathway, is divided into two types: cytoplasmic HdrABC in most methanogens and membrane-bound HdrED in Methanosarcina species. In methanotrophs and methyltrophs methane is oxidized to form formaldehyde, which is at the diverging point for further oxidation to CO2 for energy source and assimilation for biosynthesis. There are three pathways that convert formaldehyde to C2 or C3 compounds: serine pathway, ribulose monophosphate pathway, and xylulose monophosphate pathway. The first two pathways are found in prokaryotes and the third is found in yeast. As a special case of methylotrophs, various amines can be used as carbon sources in trimethylamine metabolism.

## Formaldehyde assimilation, serine pathway (module M00346, partly present)
1) Glycine => L-Serine. 5,10-Methylenetetrahydrofolate + Glycine + H2O <=> Tetrahydrofolate + L-Serine (R00945, EC 2.1.2.1). Catalysed by glycine hydroxymethyltransferase: glyA (VT03_03145).
2) L-Serine => Hydroxypyruvate. L-Serine + Glyoxylate <=> Hydroxypyruvate + Glycine (R00588, EC 2.6.1.45). Catalysed by alanine-glyoxylate transaminase / serine-glyoxylate transaminase / serine-pyruvate transaminase: pucG (VT03_12840).
3) Hydroxypyruvate => D-Glycerate. Reaction R01388. No gene is listed for this step.
4) D-Glycerate => 2-Phospho-D-glycerate. D-Glycerate + ATP <=> 2-Phospho-D-glycerate + ADP (R08572, EC 2.7.1.165). Catalysed by glycerate 2-kinase: ttuD (VT03_29360).
5) 2-Phospho-D-glycerate <=> Phosphoenolpyruvate. 2-Phospho-D-glycerate <=> Phosphoenolpyruvate + H2O (R00658, EC 4.2.1.11). Catalysed by enolase 1/2/3: eno (VT03_07595).
6) Phosphoenolpyruvate => Oxaloacetate. Reaction R00345. No gene is listed for this step.
7) Oxaloacetate => (S)-Malate. (S)-Malate + NAD+ <=> Oxaloacetate + NADH + H+ (R00342, EC 1.1.1.37). Catalysed by malate dehydrogenase: mdh (VT03_12825).
8) (S)-Malate => L-Malyl-CoA. Reaction R01256. No gene is listed for this step.
9) L-Malyl-CoA => Glyoxylate. Reaction R00473. No gene is listed for this step.
10) Glyoxylate => Glycine. Reaction R00588 (pucG), as in step 2 of module M00346.

## Methanofuran biosynthesis (module M00935, partly present)
1) D-Glyceraldehyde 3-phosphate => (5-Formylfuran-3-yl)methyl phosphate. (5-Formylfuran-3-yl)methyl phosphate + Orthophosphate + 2 H2O <=> 2 D-Glyceraldehyde 3-phosphate (R10935, EC 4.2.3.153). Catalysed by (5-formylfuran-3-yl)methyl phosphate synthase: VT03_27110.
2) (5-Formylfuran-3-yl)methyl phosphate => [5-(Aminomethyl)furan-3-yl]methyl phosphate. Reaction R11038. No gene is listed for this step.
3) [5-(Aminomethyl)furan-3-yl]methyl phosphate => [5-(Aminomethyl)furan-3-yl]methyl diphosphate. [5-(Aminomethyl)furan-3-yl]methyl phosphate + ATP <=> [5-(Aminomethyl)furan-3-yl]methyl diphosphate + ADP (R11039, EC 2.7.4.31). Catalysed by 5-(aminomethyl)-3-furanmethanol phosphate kinase: VT03_31825.
4) New starting compound: L-Tyrosine => Tyramine. Reaction R00736. No gene is listed for this step.
5) Tyramine => gamma-Glutamyltyramine. Reaction R10902. No gene is listed for this step.
6) [5-(Aminomethyl)furan-3-yl]methyl diphosphate + gamma-Glutamyltyramine => (4-{4-[2-(gamma-L-Glutamylamino)ethyl]phenoxymethyl}furan-2-yl)methanamine. [5-(Aminomethyl)furan-3-yl]methyl diphosphate + gamma-Glutamyltyramine <=> (4-{4-[2-(gamma-L-Glutamylamino)ethyl]phenoxymethyl}furan-2-yl)methanamine + Diphosphate (R11040, EC 2.5.1.131). Catalysed by (4-(4-[2-(gamma-L-glutamylamino)ethyl]phenoxymethyl)furan-2-yl)methanamine synthase: VT03_12545.

## Serine biosynthesis, glycerate-3P => serine (module M00020, partly present)
1) 3-Phospho-D-glycerate => 3-Phosphonooxypyruvate. 3-Phospho-D-glycerate + NAD+ <=> 3-Phosphonooxypyruvate + NADH + H+ (R01513, EC 1.1.1.95). Catalysed by D-3-phosphoglycerate dehydrogenase / 2-oxoglutarate reductase: serA_1 (VT03_17420), hprA_2 (VT03_15565).
2) 3-Phosphonooxypyruvate => O-Phospho-L-serine. O-Phospho-L-serine + 2-Oxoglutarate <=> 3-Phosphonooxypyruvate + L-Glutamate (R04173, EC 2.6.1.52). Catalysed by phosphoserine aminotransferase: serC (VT03_04085).
3) O-Phospho-L-serine => L-Serine. Reaction R00582. No gene is listed for this step.

## Formaldehyde assimilation, ribulose monophosphate pathway (module M00345, partly present)
1) D-Ribulose 5-phosphate + Formaldehyde => D-arabino-Hex-3-ulose 6-phosphate. Reaction R05338. No gene is listed for this step.
2) D-arabino-Hex-3-ulose 6-phosphate => D-Fructose 6-phosphate. Reaction R05339. No gene is listed for this step.
3) D-Fructose 6-phosphate => D-Fructose 1,6-bisphosphate. ATP + D-Fructose 6-phosphate <=> ADP + D-Fructose 1,6-bisphosphate (R00756, EC 2.7.1.11). Catalysed by ATP-dependent phosphofructokinase / diphosphate-dependent phosphofructokinase: pfp_2 (VT03_08090), pfp_1 (VT03_04925).
4) D-Fructose 1,6-bisphosphate <=> D-Glyceraldehyde 3-phosphate. D-Fructose 1,6-bisphosphate <=> Glycerone phosphate + D-Glyceraldehyde 3-phosphate (R01068, EC 4.1.2.13). Catalysed by fructose-bisphosphate aldolase, class I: fda (VT03_07750); fructose-bisphosphate aldolase, class II: fba (VT03_27085).

## Further reactions
- CO2 => Formylmethanofuran. Formylmethanofuran + 2 Oxidized ferredoxin + H2O <=> Methanofuran + 2 Reduced ferredoxin + CO2 + 2 H+ (R03015, EC 1.2.7.12). Catalysed by formylmethanofuran dehydrogenase subunit A: fhcA (VT03_03470); formylmethanofuran dehydrogenase subunit B: fhcB (VT03_09455); formylmethanofuran dehydrogenase subunit C: fhcC (VT03_21690).
- Formylmethanofuran => 5-Formyl-5,6,7,8-tetrahydromethanopterin. Formylmethanofuran + 5,6,7,8-Tetrahydromethanopterin <=> Methanofuran + 5-Formyl-5,6,7,8-tetrahydromethanopterin (R03390, EC 2.3.1.101). Catalysed by formylmethanofuran--tetrahydromethanopterin N-formyltransferase: fhcD_2 (VT03_26560), fhcD_1 (VT03_25050).
- 5-Formyl-5,6,7,8-tetrahydromethanopterin <=> 5,10-Methenyltetrahydromethanopterin. 5,10-Methenyltetrahydromethanopterin + H2O <=> 5-Formyl-5,6,7,8-tetrahydromethanopterin + H+ (R03464, EC 3.5.4.27). Catalysed by methenyltetrahydromethanopterin cyclohydrolase: mch (VT03_28970).
- Acetate <=> Acetyl phosphate. ATP + Acetate <=> ADP + Acetyl phosphate (R00315, EC 2.7.2.1). Catalysed by acetate kinase: ackA_2 (VT03_30195), ackA_1 (VT03_20750).
- Acetate <=> Acetyl-CoA. ATP + Acetate + CoA <=> AMP + Diphosphate + Acetyl-CoA (R00235, EC 6.2.1.1). Catalysed by acetyl-CoA synthetase: acsA_1 (VT03_15390), acsA_2 (VT03_15465), acs (VT03_13735).
- (2R)-O-Phospho-3-sulfolactate => (2R)-3-Sulfolactate. (2R)-O-Phospho-3-sulfolactate + H2O <=> (2R)-3-Sulfolactate + Orthophosphate (R05789, EC 3.1.3.71). Catalysed by 2-phosphosulfolactate phosphatase: comB (VT03_09445).
- (2R)-3-Sulfolactate => 3-Sulfopyruvate. (2R)-3-Sulfolactate + NAD+ <=> 3-Sulfopyruvate + NADH + H+ (R07136, EC 1.1.1.37). Catalysed by malate dehydrogenase: mdh.
- L-Serine => 5,10-Methylenetetrahydromethanopterin. L-Serine + 5,6,7,8-Tetrahydromethanopterin <=> 5,10-Methylenetetrahydromethanopterin + Glycine + H2O (R09099, EC 2.1.2.1). Catalysed by glycine hydroxymethyltransferase: glyA.
- 5,10-Methylenetetrahydromethanopterin => 5,10-Methenyltetrahydromethanopterin. 5,10-Methylenetetrahydromethanopterin + NADP+ <=> 5,10-Methenyltetrahydromethanopterin + NADPH (R08059, EC 1.5.1.-). Catalysed by methylenetetrahydrofolate/methylenetetrahydromethanopterin dehydrogenase (NADP+): mtdA (VT03_31910).
- 2-Phospho-D-glycerate <=> 3-Phospho-D-glycerate (R01518, EC 5.4.2.12). Catalysed by 2,3-bisphosphoglycerate-independent phosphoglycerate mutase: VT03_03855, VT03_26160.
- Formate => CO2. Formate + NAD+ <=> H+ + CO2 + NADH (R00519, EC 1.17.1.9). Catalysed by formate dehydrogenase iron-sulfur subunit: dmsB (VT03_13280).
- Formylmethanofuran => Formate. Formylmethanofuran + H2O <=> Formate + Methanofuran (R08060, EC 1.2.7.12). Catalysed by formylmethanofuran dehydrogenase subunit A: fhcA; formylmethanofuran dehydrogenase subunit B: fhcB; formylmethanofuran dehydrogenase subunit C: fhcC.
- 5,6,7,8-Tetrahydromethanopterin + Formaldehyde => 5,10-Methylenetetrahydromethanopterin. 5,6,7,8-Tetrahydromethanopterin + Formaldehyde <=> 5,10-Methylenetetrahydromethanopterin + H2O (R08058, EC 4.2.1.147). Catalysed by 5,6,7,8-tetrahydromethanopterin hydro-lyase: fae_2 (VT03_31915), fae_1 (VT03_23680).
